Lipopolysaccharide Biosynthesis / Recycling in Methanobrevibacter ruminantium M1
Subsystem of KBase model GCF_000024185.1, a genome-scale metabolic model of Methanobrevibacter ruminantium M1. It holds 10 reactions.
The model file names no subsystems; reactions are grouped by the subsystem or pathway that their identifiers have in BiGG, VMH, KEGG or MetaCyc, so a group may be only a fragment of its pathway.

- ATP + heptosyl-heptosyl-kdo2-lipidA -> ADP + 4 H+ + phospho-heptosyl-heptosyl-kdo2-lipidA in the cytosol. LPS heptose kinase I (LPS core synthesis), no gene assigned.
- ADP-L-glycero-D-manno-heptose + phospho-heptosyl-heptosyl-kdo2-lipidA -> ADP + heptosyl-phospho-heptosyl-heptosyl-kdo2-lipidA in the cytosol. heptosyltransferase III (LPS core synthesis), no gene assigned.
- ATP + heptosyl-phospho-heptosyl-heptosyl-kdo2-lipidA -> ADP + H+ + phospho-heptosyl-phospho-heptosyl-heptosyl-kdo2-lipidA in the cytosol. LPS heptose kinase II (LPS core synthesis), no gene assigned.
- CMP-KDO + phospho-heptosyl-phospho-heptosyl-heptosyl-kdo2-lipidA -> CMP + H+ + kdo-phospho-heptosyl-phospho-heptosyl-heptosyl-kdo2-lipidA in the cytosol. 3-deoxy-D-manno-octulosonic acid transferase III (LPS core biosynthesis), no gene assigned.
- 4 H+ + dTDP-rhamnose + kdo-phospho-heptosyl-phospho-heptosyl-heptosyl-kdo2-lipidA -> dTDP + inner core oligosaccharide lipid A in the cytosol. rhamnosyltransferase I (LPS core biosynthesis), no gene assigned.
- UDP-glucose + inner core oligosaccharide lipid A -> UDP + 4 H+ + glucosyl-inner core oligosaccharide lipid A in the cytosol. glucosyltransferase I (LPS core synthesis), no gene assigned.
- UDP-glucose + glucosyl-inner core oligosaccharide lipid A -> UDP + galactosyl-glucosyl-inner core oligosaccharide lipid A in the cytosol. galactosyltransferase I (LPS core synthesis), no gene assigned.
- UDP-glucose + galactosyl-glucosyl-inner core oligosaccharide lipid A -> UDP + glucosyl-galactosyl-glucosyl-inner core oligosaccharide lipid A in the cytosol. glucosyltransferase II (LPS core synthesis), no gene assigned.
- UDP-glucose + glucosyl-galactosyl-glucosyl-inner core oligosaccharide lipid A -> UDP + glucosyl-glucosyl-galactosyl-glucosyl-inner core oligosaccharide lipid A in the cytosol. glucosyltransferase III (LPS core synthesis), no gene assigned.
- ADP-L-glycero-D-manno-heptose + glucosyl-glucosyl-galactosyl-glucosyl-inner core oligosaccharide lipid A -> ADP + core oligosaccharide lipid A in the cytosol. heptosyltransferase IV (LPS core synthesis), no gene assigned.